Selenocompound metabolism in Arabidopsis thaliana
Subsystem of Arabidopsis (sysbiolux/ISB705MetabolicNetworkModeling), a genome-scale metabolic model of Arabidopsis thaliana. It holds 6 reactions and 6 genes.
The model file names no subsystems; reactions are grouped by the subsystem or pathway that their identifiers have in BiGG, VMH, KEGG or MetaCyc, so a group may be only a fragment of its pathway.

1. methionine S-methyltransferase (gb|AAD49574.1) (R04772_c)
   S-Adenosyl-L-methionine + Selenomethionine -> S-Adenosyl-L-homocysteine + Se-Methylselenomethionine  (cytosol)
   Genes: MMT

2. methionyl-tRNA synthetase / methionine--tRNA ligase / MetRS (cpMetRS) (R04773_c)
   ATP_c + Selenomethionine + tRNA(Met)_c -> AMP_c + Pyrophosphate_c + Selenomethionyl-tRNA(Met)  (cytosol)
   Genes: OVA1 or AT4G13780

3. sulfate adenylyltransferase 3 / ATP-sulfurylase 3 (APS3) (R04929_c)
   ATP_c + Selenate <-> Adenylylselenate + Pyrophosphate_c  (cytosol)
   Genes: APS3 or APS4

4. cystathionine gamma-synthase, chloroplast / O-succinylhomoserine (Thiol)-lyase (CGS) (R04944_c)
   O-Phosphorylhomoserine + Selenocysteine -> Orthophosphate_c + Selenocystathionine  (cytosol)
   Genes: MTO1

5. cystathionine beta-lyase, chloroplast / beta-cystathionase / cysteine lyase (CBL) (R04941_c)
   H2O_c + Selenocystathionine -> NH3_c + Pyruvate_c + Selenohomocysteine  (cytosol)

6. cystathionine gamma-synthase, chloroplast / O-succinylhomoserine (Thiol)-lyase (CGS) (R04946_c)
   O-Succinylhomoserine + Selenocysteine -> Selenocystathionine + Succinate_c  (cytosol)
   Genes: MTO1

Genes: MMT, OVA1, AT4G13780, APS3, APS4, MTO1